filtered-Reactions.tbl (DriesClose/Validation-PaRMMoSaHN): cyanide degradation
Organism: an organism or community that the file does not name
3 reactions and 1 gene.

1. Cysteine hydrogen-sulfide-lyase (adding HCN) (rxn02041_c0), EC 4.4.1.9
   HCN + Cysteine <=> H+ + H2S + L-3-Cyanoalanine  (cytosol)
   Genes: KDHFCO_02640
   KEGG R02846, R03524; MetaNetX MNXR107771

2. L-cysteine hydrogen-sulfide-lyase (adding HCN) (rxn02516_c0), EC 4.4.1.9
   L-Cysteine + HCN => H+ + H2S + L-3-Cyanoalanine  (cytosol)
   Genes: KDHFCO_02640
   KEGG R02846, R03524; MetaNetX MNXR107771

3. Cysteine hydrogen-sulfide-lyase (adding HCN) (rxn15370_c0), EC 4.4.1.9
   HCN + D-Cysteine => H+ + H2S + L-3-Cyanoalanine  (cytosol)
   Genes: KDHFCO_02640